One subsystem of AGORA 1.03 Clostridium symbiosum WAL-14163, a genome-scale metabolic model of Clostridium symbiosum WAL-14163: 7 reactions and 6 genes.

reaction | equation | compartment | EC | gene rule | PMID
N-acetylglutamate synthase | Acetyl-CoA + L-glutamate(1-) -> N-acetyl-L-glutamate(2-) + Coenzyme A + proton | cytosol | 2.3.1.1 | 742740.3.peg.1639 | -
Acetylornithine deacetylase, reversible | N(2)-acetyl-L-ornithine + Water <-> acetate + Ornithine | cytosol | - | 742740.3.peg.3976 | -
ornithine carbamoyltransferase | Carbamoyl phosphate + Ornithine <-> L-citrulline + proton + hydrogenphosphate | cytosol | 2.1.3.3 | 742740.3.peg.1636 | -
Ornithine Decarboxylase | proton + Ornithine -> carbon dioxide + Putrescine | cytosol | 4.1.1.17 | 742740.3.peg.3942 | -
Spermidine Synthase | S-Adenosylmethioninamine + Putrescine -> 5-Methylthioadenosine + proton + Spermidine | cytosol | 2.5.1.16 | 742740.3.peg.4047 | -
N-acetyl-g-glutamyl-phosphate reductase | 2-acetamido-5-oxopentanoate + Nicotinamide adenine dinucleotide phosphate + hydrogenphosphate <-> N-acetyl-L-gamma-glutamyl phosphate(3-) + proton + Nicotinamide adenine dinucleotide phosphate - reduced | cytosol | 1.2.1.38 | 742740.3.peg.1640 | -
L-Glutamate 5-Semialdehyde Dehydratase (Spontaneous) | L-Glutamate 5-semialdehyde -> 1-Pyrroline-5-carboxylate + Water + proton | cytosol | - | - | -

Subsystem: Urea cycle